Vitamin B6 metabolism in Eubacterium sp. CAG:192
Subsystem of 1262883.0 (lanl/friendlyNets), a genome-scale metabolic model of Eubacterium sp. CAG:192. It holds 7 reactions and 6 genes.
The model file names no subsystems; reactions are grouped by the subsystem or pathway that their identifiers have in BiGG, VMH, KEGG or MetaCyc, so a group may be only a fragment of its pathway.

reaction | equation | compartment | EC | gene rule | PMID
O-Phospho-4-hydroxy-L-threonine phospho-lyase (adding water) | 4-(Phosphonooxy)-threonine + H2O → 4-Hydroxy-L-threonine + Phosphate | cytosol | 4.2.3.1 | CDB13986.1 | -
ATP:pyridoxine 5'-phosphotransferase | Pyridoxol + ATP → Pyridoxine phosphate + ADP + H+ | cytosol | 2.7.1.-, 2.7.1.35 | CDB12386.1 | -
ATP:pyridoxal 5'-phosphotransferase | PM + ATP → Pyridoxamine phosphate + ADP + H+ | cytosol | 2.7.1.35 | CDB12386.1 | -
Pyridoxal 5-phosphate synthase | L-Glutamine + Glyceraldehyde3-phosphate + D-Ribulose5-phosphate → 3 H2O + Phosphate + Pyridoxal phosphate + L-Glutamate + H+ | cytosol | - | CDB12372.1 or CDB12371.1 | -
pyridoxal-5'-phosphate phosphohydrolase | Pyridoxal phosphate + H2O → Pyridoxal + Phosphate | cytosol | 3.1.3.74 | CDB12971.1 | -
ATP:pyridoxal 5'-phosphotransferase | ATP + Pyridoxal → ADP + Pyridoxal phosphate + H+ | cytosol | 2.7.1.35 | CDB12386.1 | -
O-Phospho-4-hydroxy-L-threonine:2-oxoglutarate aminotransferase | 2-Oxoglutarate + 4-(Phosphonooxy)-threonine ⇌ 2-Oxo-3-hydroxy-4-phosphobutanoate + L-Glutamate | cytosol | 2.6.1.52 | CDB12576.1 | -